Phenylalanine metabolism in Zea mays (part 2 of 3)
Subsystem of v1 (niazchebuet/mazie_CH), a genome-scale metabolic model of Zea mays. It holds 68 reactions and 120 genes.
The model file names no subsystems; reactions are grouped by the subsystem or pathway that their identifiers have in BiGG, VMH, KEGG or MetaCyc, so a group may be only a fragment of its pathway.

19. Phenylethylalcohol NAD+ oxidoreductase (R02611[q])
   NADH + H+ + Phenylacetaldehyde → NAD + Phenylethyl Alcohol  ( Mesophyll plastid)
   Genes: LOC100194367 [GRMZM2G070279] or LOC100284821 [GRMZM2G002304] or LOC100194367 [GRMZM2G070279] or GRMZM2G344911 or LOC100194367 [GRMZM2G070279] or GRMZM2G445384 or LOC100194367 [GRMZM2G070279] or LOC100284583 [GRMZM2G018251] or LOC100194367 [GRMZM2G070279] or GRMZM2G316789 or LOC100194367 [GRMZM2G070279] or LOC103653744 [GRMZM2G374313] or LOC100194367 [GRMZM2G070279] or LOC100281855 [GRMZM2G097981] or LOC100194367 [GRMZM2G070279] or LOC103655008 [GRMZM2G000586] or LOC100194367 [GRMZM2G070279] or LOC103650303 [GRMZM2G403313] or LOC100194367 [GRMZM2G070279] or LOC100273624 [GRMZM2G152258] or LOC100194367 [GRMZM2G070279] or GRMZM2G358051 or LOC100194367 [GRMZM2G070279] or LOC100383092 [GRMZM2G135277] or LOC100194367 [GRMZM2G070279] or GRMZM2G118183 or LOC100194367 [GRMZM2G070279] or GRMZM2G416110 or LOC100194367 [GRMZM2G070279] or LOC100273168 [GRMZM2G099696] or LOC100194367 [GRMZM2G070279] or LOC103504713 [GRMZM2G025243] or LOC100194367 [GRMZM2G070279] or GRMZM2G059361 or LOC100194367 [GRMZM2G070279] or LOC100272980 [GRMZM5G853065] or LOC100194367 [GRMZM2G070279] or LOC100272980 [GRMZM2G141256] or LOC100194367 [GRMZM2G070279] or LOC100272665 [GRMZM2G128577] or LOC100194367 [GRMZM2G070279] or LOC103639250 [GRMZM2G308351] or LOC100194367 [GRMZM2G070279] or LOC100282854 [GRMZM2G109743] or LOC100194367 [GRMZM2G070279] or LOC100384630 [GRMZM2G053958] or LOC100194367 [GRMZM2G070279] or LOC100381485 [GRMZM2G147191] or LOC100194367 [GRMZM2G070279] or LOC103633384 [GRMZM2G076981] or LOC100194367 [GRMZM2G070279] or LOC100216664 [GRMZM2G006119] or LOC100194367 [GRMZM2G070279] or LOC100280106 [GRMZM2G025885] or LOC100194367 [GRMZM2G070279] or LOC103629782 [GRMZM2G018037] or LOC100194367 [GRMZM2G070279] or LOC100273876 [GRMZM2G041694] or LOC100194367 [GRMZM2G070279] or LOC100282128 [sca1] or LOC100194367 [GRMZM2G070279] or LOC100284029 [gpm720] or LOC100194367 [GRMZM2G070279] or LOC100274506 [GRMZM2G043602] or LOC100194367 [GRMZM2G070279] or LOC100277072 [GRMZM2G128146] or LOC100194367 [GRMZM2G070279] or gl8 or LOC100194367 [GRMZM2G070279] or LOC542459 [fdh1] or LOC100194367 [GRMZM2G070279] or LOC542364 [adh2] or LOC100194367 [GRMZM2G070279] or LOC100382854 [GRMZM2G047800] or LOC100194367 [GRMZM2G070279] or LOC103653730 [GRMZM2G087323] or LOC100194367 [GRMZM2G070279] or LOC100272578 [GRMZM2G149272] or LOC100194367 [GRMZM2G070279] or GRMZM2G005107 or LOC100194367 [GRMZM2G070279] or LOC100191925 [GRMZM2G065171] or LOC100194367 [GRMZM2G070279] or LOC100286255 [GRMZM2G108338] or LOC100194367 [GRMZM2G070279] or LOC103646607 [GRMZM2G351023] or LOC100194367 [GRMZM2G070279] or LOC103646611 [GRMZM2G069523] or LOC100194367 [GRMZM2G070279] or LOC100282413 [GRMZM2G003692] or LOC100194367 [GRMZM2G070279] or LOC103648195 [GRMZM2G308463] or LOC100194367 [GRMZM2G070279] or LOC103648197 [GRMZM2G066840] or LOC100194367 [GRMZM2G070279] or LOC100273217 [GRMZM2G154007] or LOC100194367 [GRMZM2G070279] or LOC100193894 [GRMZM2G397055] or LOC100194367 [GRMZM2G070279] or LOC100282692 [GRMZM2G141799] or LOC100194367 [GRMZM2G070279] or ts2 or LOC100194367 [GRMZM2G070279] or LOC100192507 [GRMZM2G464885] or LOC100194367 [GRMZM2G070279] or LOC100272357 [GRMZM2G152981] or LOC100194367 [GRMZM2G070279] or LOC100383565 [GRMZM2G152975] or LOC100194367 [GRMZM2G070279] or LOC100286139 [GRMZM2G115442] or LOC100194367 [GRMZM2G070279] or LOC542363 [adh1] or LOC100194367 [GRMZM2G070279] or LOC103644286 [GRMZM2G156739] or LOC100284821 [GRMZM2G002304] or GRMZM2G344911 or LOC100284821 [GRMZM2G002304] or GRMZM2G445384 or LOC100284821 [GRMZM2G002304] or LOC100284583 [GRMZM2G018251] or LOC100284821 [GRMZM2G002304] or GRMZM2G316789 or LOC100284821 [GRMZM2G002304] or LOC103653744 [GRMZM2G374313] or LOC100284821 [GRMZM2G002304] or LOC100281855 [GRMZM2G097981] or LOC100284821 [GRMZM2G002304] or LOC103655008 [GRMZM2G000586] or LOC100284821 [GRMZM2G002304] or LOC103650303 [GRMZM2G403313] or LOC100284821 [GRMZM2G002304] or LOC100273624 [GRMZM2G152258] or LOC100284821 [GRMZM2G002304] or GRMZM2G358051 or LOC100284821 [GRMZM2G002304] or LOC100383092 [GRMZM2G135277] or LOC100284821 [GRMZM2G002304] or GRMZM2G118183 or LOC100284821 [GRMZM2G002304] or GRMZM2G416110 or LOC100284821 [GRMZM2G002304] or LOC100273168 [GRMZM2G099696] or LOC100284821 [GRMZM2G002304] or LOC103504713 [GRMZM2G025243] or LOC100284821 [GRMZM2G002304] or GRMZM2G059361 or LOC100284821 [GRMZM2G002304] or LOC100272980 [GRMZM5G853065] or LOC100284821 [GRMZM2G002304] or LOC100272980 [GRMZM2G141256] or LOC100284821 [GRMZM2G002304] or LOC100272665 [GRMZM2G128577] or LOC100284821 [GRMZM2G002304] or LOC103639250 [GRMZM2G308351] or LOC100284821 [GRMZM2G002304] or LOC100282854 [GRMZM2G109743] or LOC100284821 [GRMZM2G002304] or LOC100384630 [GRMZM2G053958] or LOC100284821 [GRMZM2G002304] or LOC100381485 [GRMZM2G147191] or LOC100284821 [GRMZM2G002304] or LOC103633384 [GRMZM2G076981] or LOC100284821 [GRMZM2G002304] or LOC100216664 [GRMZM2G006119] or LOC100284821 [GRMZM2G002304] or LOC100280106 [GRMZM2G025885] or LOC100284821 [GRMZM2G002304] or LOC103629782 [GRMZM2G018037] or LOC100284821 [GRMZM2G002304] or LOC100273876 [GRMZM2G041694] or LOC100284821 [GRMZM2G002304] or LOC100282128 [sca1] or LOC100284821 [GRMZM2G002304] or LOC100284029 [gpm720] or LOC100284821 [GRMZM2G002304] or LOC100274506 [GRMZM2G043602] or LOC100284821 [GRMZM2G002304] or LOC100277072 [GRMZM2G128146] or LOC100284821 [GRMZM2G002304] or gl8 or LOC100284821 [GRMZM2G002304] or LOC542459 [fdh1] or LOC100284821 [GRMZM2G002304] or LOC542364 [adh2] or LOC100284821 [GRMZM2G002304] or LOC100382854 [GRMZM2G047800] or LOC100284821 [GRMZM2G002304] or LOC103653730 [GRMZM2G087323] or LOC100284821 [GRMZM2G002304] or LOC100272578 [GRMZM2G149272] or LOC100284821 [GRMZM2G002304] or GRMZM2G005107 or LOC100284821 [GRMZM2G002304] or LOC100191925 [GRMZM2G065171] or LOC100284821 [GRMZM2G002304] or LOC100286255 [GRMZM2G108338] or LOC100284821 [GRMZM2G002304] or LOC103646607 [GRMZM2G351023] or LOC100284821 [GRMZM2G002304] or LOC103646611 [GRMZM2G069523] or LOC100284821 [GRMZM2G002304] or LOC100282413 [GRMZM2G003692] or LOC100284821 [GRMZM2G002304] or LOC103648195 [GRMZM2G308463] or LOC100284821 [GRMZM2G002304] or LOC103648197 [GRMZM2G066840] or LOC100284821 [GRMZM2G002304] or LOC100273217 [GRMZM2G154007] or LOC100284821 [GRMZM2G002304] or LOC100193894 [GRMZM2G397055] or LOC100284821 [GRMZM2G002304] or LOC100282692 [GRMZM2G141799] or LOC100284821 [GRMZM2G002304] or ts2 or LOC100284821 [GRMZM2G002304] or LOC100192507 [GRMZM2G464885] or LOC100284821 [GRMZM2G002304] or LOC100272357 [GRMZM2G152981] or LOC100284821 [GRMZM2G002304] or LOC100383565 [GRMZM2G152975] or LOC100284821 [GRMZM2G002304] or LOC100286139 [GRMZM2G115442] or LOC100284821 [GRMZM2G002304] or LOC542363 [adh1] or LOC100284821 [GRMZM2G002304] or LOC103644286 [GRMZM2G156739] or GRMZM2G344911 or GRMZM2G445384 or GRMZM2G344911 or LOC100284583 [GRMZM2G018251] or GRMZM2G344911 or GRMZM2G316789 or GRMZM2G344911 or LOC103653744 [GRMZM2G374313] or GRMZM2G344911 or LOC100281855 [GRMZM2G097981] or GRMZM2G344911 or LOC103655008 [GRMZM2G000586] or GRMZM2G344911 or LOC103650303 [GRMZM2G403313] or GRMZM2G344911 or LOC100273624 [GRMZM2G152258] or GRMZM2G344911 or GRMZM2G358051 or GRMZM2G344911 or LOC100383092 [GRMZM2G135277] or GRMZM2G344911 or GRMZM2G118183 or GRMZM2G344911 or GRMZM2G416110 or GRMZM2G344911 or LOC100273168 [GRMZM2G099696] or GRMZM2G344911 or LOC103504713 [GRMZM2G025243] or GRMZM2G344911 or GRMZM2G059361 or GRMZM2G344911 or LOC100272980 [GRMZM5G853065] or GRMZM2G344911 or LOC100272980 [GRMZM2G141256] or GRMZM2G344911 or LOC100272665 [GRMZM2G128577] or GRMZM2G344911 or LOC103639250 [GRMZM2G308351] or GRMZM2G344911 or LOC100282854 [GRMZM2G109743] or GRMZM2G344911 or LOC100384630 [GRMZM2G053958] or GRMZM2G344911 or LOC100381485 [GRMZM2G147191] or GRMZM2G344911 or LOC103633384 [GRMZM2G076981] or GRMZM2G344911 or LOC100216664 [GRMZM2G006119] or GRMZM2G344911 or LOC100280106 [GRMZM2G025885] or GRMZM2G344911 or LOC103629782 [GRMZM2G018037] or GRMZM2G344911 or LOC100273876 [GRMZM2G041694] or GRMZM2G344911 or LOC100282128 [sca1] or GRMZM2G344911 or LOC100284029 [gpm720] or GRMZM2G344911 or LOC100274506 [GRMZM2G043602] or GRMZM2G344911 or LOC100277072 [GRMZM2G128146] or GRMZM2G344911 or gl8 or GRMZM2G344911 or LOC542459 [fdh1] or GRMZM2G344911 or LOC542364 [adh2] or GRMZM2G344911 or LOC100382854 [GRMZM2G047800] or GRMZM2G344911 or LOC103653730 [GRMZM2G087323] or GRMZM2G344911 or LOC100272578 [GRMZM2G149272] or GRMZM2G344911 or GRMZM2G005107 or GRMZM2G344911 or LOC100191925 [GRMZM2G065171] or GRMZM2G344911 or LOC100286255 [GRMZM2G108338] or GRMZM2G344911 or LOC103646607 [GRMZM2G351023] or GRMZM2G344911 or LOC103646611 [GRMZM2G069523] or GRMZM2G344911 or LOC100282413 [GRMZM2G003692] or GRMZM2G344911 or LOC103648195 [GRMZM2G308463] or GRMZM2G344911 or LOC103648197 [GRMZM2G066840] or GRMZM2G344911 or LOC100273217 [GRMZM2G154007] or GRMZM2G344911 or LOC100193894 [GRMZM2G397055] or GRMZM2G344911 or LOC100282692 [GRMZM2G141799] or GRMZM2G344911 or ts2 or GRMZM2G344911 or LOC100192507 [GRMZM2G464885] or GRMZM2G344911 or LOC100272357 [GRMZM2G152981] or GRMZM2G344911 or LOC100383565 [GRMZM2G152975] or GRMZM2G344911 or LOC100286139 [GRMZM2G115442] or GRMZM2G344911 or LOC542363 [adh1] or GRMZM2G344911 or LOC103644286 [GRMZM2G156739] or GRMZM2G445384 or LOC100284583 [GRMZM2G018251] or GRMZM2G445384 or GRMZM2G316789 or GRMZM2G445384 or LOC103653744 [GRMZM2G374313] or GRMZM2G445384 or LOC100281855 [GRMZM2G097981] or GRMZM2G445384 or LOC103655008 [GRMZM2G000586] or GRMZM2G445384 or LOC103650303 [GRMZM2G403313] or GRMZM2G445384 or LOC100273624 [GRMZM2G152258] or GRMZM2G445384 or GRMZM2G358051 or GRMZM2G445384 or LOC100383092 [GRMZM2G135277] or GRMZM2G445384 or GRMZM2G118183 or GRMZM2G445384 or GRMZM2G416110 or GRMZM2G445384 or LOC100273168 [GRMZM2G099696] or GRMZM2G445384 or LOC103504713 [GRMZM2G025243] or GRMZM2G445384 or GRMZM2G059361 or GRMZM2G445384 or LOC100272980 [GRMZM5G853065] or GRMZM2G445384 or LOC100272980 [GRMZM2G141256] or GRMZM2G445384 or LOC100272665 [GRMZM2G128577] or GRMZM2G445384 or LOC103639250 [GRMZM2G308351] or GRMZM2G445384 or LOC100282854 [GRMZM2G109743] or GRMZM2G445384 or LOC100384630 [GRMZM2G053958] or GRMZM2G445384 or LOC100381485 [GRMZM2G147191] or GRMZM2G445384 or LOC103633384 [GRMZM2G076981] or GRMZM2G445384 or LOC100216664 [GRMZM2G006119] or GRMZM2G445384 or LOC100280106 [GRMZM2G025885] or GRMZM2G445384 or LOC103629782 [GRMZM2G018037] or GRMZM2G445384 or LOC100273876 [GRMZM2G041694] or GRMZM2G445384 or LOC100282128 [sca1] or GRMZM2G445384 or LOC100284029 [gpm720] or GRMZM2G445384 or LOC100274506 [GRMZM2G043602] or GRMZM2G445384 or LOC100277072 [GRMZM2G128146] or GRMZM2G445384 or gl8 or GRMZM2G445384 or LOC542459 [fdh1] or GRMZM2G445384 or LOC542364 [adh2] or GRMZM2G445384 or LOC100382854 [GRMZM2G047800] or GRMZM2G445384 or LOC103653730 [GRMZM2G087323] or GRMZM2G445384 or LOC100272578 [GRMZM2G149272] or GRMZM2G445384 or GRMZM2G005107 or GRMZM2G445384 or LOC100191925 [GRMZM2G065171] or GRMZM2G445384 or LOC100286255 [GRMZM2G108338] or GRMZM2G445384 or LOC103646607 [GRMZM2G351023] or GRMZM2G445384 or LOC103646611 [GRMZM2G069523] or GRMZM2G445384 or LOC100282413 [GRMZM2G003692] or GRMZM2G445384 or LOC103648195 [GRMZM2G308463] or GRMZM2G445384 or LOC103648197 [GRMZM2G066840] or GRMZM2G445384 or LOC100273217 [GRMZM2G154007] or GRMZM2G445384 or LOC100193894 [GRMZM2G397055] or GRMZM2G445384 or LOC100282692 [GRMZM2G141799] or GRMZM2G445384 or ts2 or GRMZM2G445384 or LOC100192507 [GRMZM2G464885] or GRMZM2G445384 or LOC100272357 [GRMZM2G152981] or GRMZM2G445384 or LOC100383565 [GRMZM2G152975] or GRMZM2G445384 or LOC100286139 [GRMZM2G115442] or GRMZM2G445384 or LOC542363 [adh1] or GRMZM2G445384 or LOC103644286 [GRMZM2G156739] or LOC100284583 [GRMZM2G018251] or GRMZM2G316789 or LOC100284583 [GRMZM2G018251] or LOC103653744 [GRMZM2G374313] or LOC100284583 [GRMZM2G018251] or LOC100281855 [GRMZM2G097981] or LOC100284583 [GRMZM2G018251] or LOC103655008 [GRMZM2G000586] or LOC100284583 [GRMZM2G018251] or LOC103650303 [GRMZM2G403313] or LOC100284583 [GRMZM2G018251] or LOC100273624 [GRMZM2G152258] or LOC100284583 [GRMZM2G018251] or GRMZM2G358051 or LOC100284583 [GRMZM2G018251] or LOC100383092 [GRMZM2G135277] or LOC100284583 [GRMZM2G018251] or GRMZM2G118183 or LOC100284583 [GRMZM2G018251] or GRMZM2G416110 or LOC100284583 [GRMZM2G018251] or LOC100273168 [GRMZM2G099696] or LOC100284583 [GRMZM2G018251] or LOC103504713 [GRMZM2G025243] or LOC100284583 [GRMZM2G018251] or GRMZM2G059361 or LOC100284583 [GRMZM2G018251] or LOC100272980 [GRMZM5G853065] or LOC100284583 [GRMZM2G018251] or LOC100272980 [GRMZM2G141256] or LOC100284583 [GRMZM2G018251] or LOC100272665 [GRMZM2G128577] or LOC100284583 [GRMZM2G018251] or LOC103639250 [GRMZM2G308351] or LOC100284583 [GRMZM2G018251] or LOC100282854 [GRMZM2G109743] or LOC100284583 [GRMZM2G018251] or LOC100384630 [GRMZM2G053958] or LOC100284583 [GRMZM2G018251] or LOC100381485 [GRMZM2G147191] or LOC100284583 [GRMZM2G018251] or LOC103633384 [GRMZM2G076981] or LOC100284583 [GRMZM2G018251] or LOC100216664 [GRMZM2G006119] or LOC100284583 [GRMZM2G018251] or LOC100280106 [GRMZM2G025885] or LOC100284583 [GRMZM2G018251] or LOC103629782 [GRMZM2G018037] or LOC100284583 [GRMZM2G018251] or LOC100273876 [GRMZM2G041694] or LOC100284583 [GRMZM2G018251] or LOC100282128 [sca1] or LOC100284583 [GRMZM2G018251] or LOC100284029 [gpm720] or LOC100284583 [GRMZM2G018251] or LOC100274506 [GRMZM2G043602] or LOC100284583 [GRMZM2G018251] or LOC100277072 [GRMZM2G128146] or LOC100284583 [GRMZM2G018251] or gl8 or LOC100284583 [GRMZM2G018251] or LOC542459 [fdh1] or LOC100284583 [GRMZM2G018251] or LOC542364 [adh2] or LOC100284583 [GRMZM2G018251] or LOC100382854 [GRMZM2G047800] or LOC100284583 [GRMZM2G018251] or LOC103653730 [GRMZM2G087323] or LOC100284583 [GRMZM2G018251] or LOC100272578 [GRMZM2G149272] or LOC100284583 [GRMZM2G018251] or GRMZM2G005107 or LOC100284583 [GRMZM2G018251] or LOC100191925 [GRMZM2G065171] or LOC100284583 [GRMZM2G018251] or LOC100286255 [GRMZM2G108338] or LOC100284583 [GRMZM2G018251] or LOC103646607 [GRMZM2G351023] or LOC100284583 [GRMZM2G018251] or LOC103646611 [GRMZM2G069523] or LOC100284583 [GRMZM2G018251] or LOC100282413 [GRMZM2G003692] or LOC100284583 [GRMZM2G018251] or LOC103648195 [GRMZM2G308463] or LOC100284583 [GRMZM2G018251] or LOC103648197 [GRMZM2G066840] or LOC100284583 [GRMZM2G018251] or LOC100273217 [GRMZM2G154007] or LOC100284583 [GRMZM2G018251] or LOC100193894 [GRMZM2G397055] or LOC100284583 [GRMZM2G018251] or LOC100282692 [GRMZM2G141799] or LOC100284583 [GRMZM2G018251] or ts2 or LOC100284583 [GRMZM2G018251] or LOC100192507 [GRMZM2G464885] or LOC100284583 [GRMZM2G018251] or LOC100272357 [GRMZM2G152981] or LOC100284583 [GRMZM2G018251] or LOC100383565 [GRMZM2G152975] or LOC100284583 [GRMZM2G018251] or LOC100286139 [GRMZM2G115442] or LOC100284583 [GRMZM2G018251] or LOC542363 [adh1] or LOC100284583 [GRMZM2G018251] or LOC103644286 [GRMZM2G156739] or GRMZM2G316789 or LOC103653744 [GRMZM2G374313] or GRMZM2G316789 or LOC100281855 [GRMZM2G097981] or GRMZM2G316789 or LOC103655008 [GRMZM2G000586] or GRMZM2G316789 or LOC103650303 [GRMZM2G403313] or GRMZM2G316789 or LOC100273624 [GRMZM2G152258] or GRMZM2G316789 or GRMZM2G358051 or GRMZM2G316789 or LOC100383092 [GRMZM2G135277] or GRMZM2G316789 or GRMZM2G118183 or GRMZM2G316789 or GRMZM2G416110 or GRMZM2G316789 or LOC100273168 [GRMZM2G099696] or GRMZM2G316789 or LOC103504713 [GRMZM2G025243] or GRMZM2G316789 or GRMZM2G059361 or GRMZM2G316789 or LOC100272980 [GRMZM5G853065] or GRMZM2G316789 or LOC100272980 [GRMZM2G141256] or GRMZM2G316789 or LOC100272665 [GRMZM2G128577] or GRMZM2G316789 or LOC103639250 [GRMZM2G308351] or GRMZM2G316789 or LOC100282854 [GRMZM2G109743] or GRMZM2G316789 or LOC100384630 [GRMZM2G053958] or GRMZM2G316789 or LOC100381485 [GRMZM2G147191] or GRMZM2G316789 or LOC103633384 [GRMZM2G076981] or GRMZM2G316789 or LOC100216664 [GRMZM2G006119] or GRMZM2G316789 or LOC100280106 [GRMZM2G025885] or GRMZM2G316789 or LOC103629782 [GRMZM2G018037] or GRMZM2G316789 or LOC100273876 [GRMZM2G041694] or GRMZM2G316789 or LOC100282128 [sca1] or GRMZM2G316789 or LOC100284029 [gpm720] or GRMZM2G316789 or LOC100274506 [GRMZM2G043602] or GRMZM2G316789 or LOC100277072 [GRMZM2G128146] or GRMZM2G316789 or gl8 or GRMZM2G316789 or LOC542459 [fdh1] or GRMZM2G316789 or LOC542364 [adh2] or GRMZM2G316789 or LOC100382854 [GRMZM2G047800] or GRMZM2G316789 or LOC103653730 [GRMZM2G087323] or GRMZM2G316789 or LOC100272578 [GRMZM2G149272] or GRMZM2G316789 or GRMZM2G005107 or GRMZM2G316789 or LOC100191925 [GRMZM2G065171] or GRMZM2G316789 or LOC100286255 [GRMZM2G108338] or GRMZM2G316789 or LOC103646607 [GRMZM2G351023] or GRMZM2G316789 or LOC103646611 [GRMZM2G069523] or GRMZM2G316789 or LOC100282413 [GRMZM2G003692] or GRMZM2G316789 or LOC103648195 [GRMZM2G308463] or GRMZM2G316789 or LOC103648197 [GRMZM2G066840] or GRMZM2G316789 or LOC100273217 [GRMZM2G154007] or GRMZM2G316789 or LOC100193894 [GRMZM2G397055] or GRMZM2G316789 or LOC100282692 [GRMZM2G141799] or GRMZM2G316789 or ts2 or GRMZM2G316789 or LOC100192507 [GRMZM2G464885] or GRMZM2G316789 or LOC100272357 [GRMZM2G152981] or GRMZM2G316789 or LOC100383565 [GRMZM2G152975] or GRMZM2G316789 or LOC100286139 [GRMZM2G115442] or GRMZM2G316789 or LOC542363 [adh1] or GRMZM2G316789 or LOC103644286 [GRMZM2G156739] or LOC103653744 [GRMZM2G374313] or LOC100281855 [GRMZM2G097981] or LOC103653744 [GRMZM2G374313] or LOC103655008 [GRMZM2G000586] or LOC103653744 [GRMZM2G374313] or LOC103650303 [GRMZM2G403313] or LOC103653744 [GRMZM2G374313] or LOC100273624 [GRMZM2G152258] or LOC103653744 [GRMZM2G374313] or GRMZM2G358051 or LOC103653744 [GRMZM2G374313] or LOC100383092 [GRMZM2G135277] or LOC103653744 [GRMZM2G374313] or GRMZM2G118183 or LOC103653744 [GRMZM2G374313] or GRMZM2G416110 or LOC103653744 [GRMZM2G374313] or LOC100273168 [GRMZM2G099696] or LOC103653744 [GRMZM2G374313] or LOC103504713 [GRMZM2G025243] or LOC103653744 [GRMZM2G374313] or GRMZM2G059361 or LOC103653744 [GRMZM2G374313] or LOC100272980 [GRMZM5G853065] or LOC103653744 [GRMZM2G374313] or LOC100272980 [GRMZM2G141256] or LOC103653744 [GRMZM2G374313] or LOC100272665 [GRMZM2G128577] or LOC103653744 [GRMZM2G374313] or LOC103639250 [GRMZM2G308351] or LOC103653744 [GRMZM2G374313] or LOC100282854 [GRMZM2G109743] or LOC103653744 [GRMZM2G374313] or LOC100384630 [GRMZM2G053958] or LOC103653744 [GRMZM2G374313] or LOC100381485 [GRMZM2G147191] or LOC103653744 [GRMZM2G374313] or LOC103633384 [GRMZM2G076981] or LOC103653744 [GRMZM2G374313] or LOC100216664 [GRMZM2G006119] or LOC103653744 [GRMZM2G374313] or LOC100280106 [GRMZM2G025885] or LOC103653744 [GRMZM2G374313] or LOC103629782 [GRMZM2G018037] or LOC103653744 [GRMZM2G374313] or LOC100273876 [GRMZM2G041694] or LOC103653744 [GRMZM2G374313] or LOC100282128 [sca1] or LOC103653744 [GRMZM2G374313] or LOC100284029 [gpm720] or LOC103653744 [GRMZM2G374313] or LOC100274506 [GRMZM2G043602] or LOC103653744 [GRMZM2G374313] or LOC100277072 [GRMZM2G128146] or LOC103653744 [GRMZM2G374313] or gl8 or LOC103653744 [GRMZM2G374313] or LOC542459 [fdh1] or LOC103653744 [GRMZM2G374313] or LOC542364 [adh2] or LOC103653744 [GRMZM2G374313] or LOC100382854 [GRMZM2G047800] or LOC103653744 [GRMZM2G374313] or LOC103653730 [GRMZM2G087323] or LOC103653744 [GRMZM2G374313] or LOC100272578 [GRMZM2G149272] or LOC103653744 [GRMZM2G374313] or GRMZM2G005107 or LOC103653744 [GRMZM2G374313] or LOC100191925 [GRMZM2G065171] or LOC103653744 [GRMZM2G374313] or LOC100286255 [GRMZM2G108338] or LOC103653744 [GRMZM2G374313] or LOC103646607 [GRMZM2G351023] or LOC103653744 [GRMZM2G374313] or LOC103646611 [GRMZM2G069523] or LOC103653744 [GRMZM2G374313] or LOC100282413 [GRMZM2G003692] or LOC103653744 [GRMZM2G374313] or LOC103648195 [GRMZM2G308463] or LOC103653744 [GRMZM2G374313] or LOC103648197 [GRMZM2G066840] or LOC103653744 [GRMZM2G374313] or LOC100273217 [GRMZM2G154007] or LOC103653744 [GRMZM2G374313] or LOC100193894 [GRMZM2G397055] or LOC103653744 [GRMZM2G374313] or LOC100282692 [GRMZM2G141799] or LOC103653744 [GRMZM2G374313] or ts2 or LOC103653744 [GRMZM2G374313] or LOC100192507 [GRMZM2G464885] or LOC103653744 [GRMZM2G374313] or LOC100272357 [GRMZM2G152981] or LOC103653744 [GRMZM2G374313] or LOC100383565 [GRMZM2G152975] or LOC103653744 [GRMZM2G374313] or LOC100286139 [GRMZM2G115442] or LOC103653744 [GRMZM2G374313] or LOC542363 [adh1] or LOC103653744 [GRMZM2G374313] or LOC103644286 [GRMZM2G156739] or LOC100281855 [GRMZM2G097981] or LOC103655008 [GRMZM2G000586] or LOC100281855 [GRMZM2G097981] or LOC103650303 [GRMZM2G403313] or LOC100281855 [GRMZM2G097981] or LOC100273624 [GRMZM2G152258] or LOC100281855 [GRMZM2G097981] or GRMZM2G358051 or LOC100281855 [GRMZM2G097981] or LOC100383092 [GRMZM2G135277] or LOC100281855 [GRMZM2G097981] or GRMZM2G118183 or LOC100281855 [GRMZM2G097981] or GRMZM2G416110 or LOC100281855 [GRMZM2G097981] or LOC100273168 [GRMZM2G099696] or LOC100281855 [GRMZM2G097981] or LOC103504713 [GRMZM2G025243] or LOC100281855 [GRMZM2G097981] or GRMZM2G059361 or LOC100281855 [GRMZM2G097981] or LOC100272980 [GRMZM5G853065] or LOC100281855 [GRMZM2G097981] or LOC100272980 [GRMZM2G141256] or LOC100281855 [GRMZM2G097981] or LOC100272665 [GRMZM2G128577] or LOC100281855 [GRMZM2G097981] or LOC103639250 [GRMZM2G308351] or LOC100281855 [GRMZM2G097981] or LOC100282854 [GRMZM2G109743] or LOC100281855 [GRMZM2G097981] or LOC100384630 [GRMZM2G053958] or LOC100281855 [GRMZM2G097981] or LOC100381485 [GRMZM2G147191] or LOC100281855 [GRMZM2G097981] or LOC103633384 [GRMZM2G076981] or LOC100281855 [GRMZM2G097981] or LOC100216664 [GRMZM2G006119] or LOC100281855 [GRMZM2G097981] or LOC100280106 [GRMZM2G025885] or LOC100281855 [GRMZM2G097981] or LOC103629782 [GRMZM2G018037] or LOC100281855 [GRMZM2G097981] or LOC100273876 [GRMZM2G041694] or LOC100281855 [GRMZM2G097981] or LOC100282128 [sca1] or LOC100281855 [GRMZM2G097981] or LOC100284029 [gpm720] or LOC100281855 [GRMZM2G097981] or LOC100274506 [GRMZM2G043602] or LOC100281855 [GRMZM2G097981] or LOC100277072 [GRMZM2G128146] or LOC100281855 [GRMZM2G097981] or gl8 or LOC100281855 [GRMZM2G097981] or LOC542459 [fdh1] or LOC100281855 [GRMZM2G097981] or LOC542364 [adh2] or LOC100281855 [GRMZM2G097981] or LOC100382854 [GRMZM2G047800] or LOC100281855 [GRMZM2G097981] or LOC103653730 [GRMZM2G087323] or LOC100281855 [GRMZM2G097981] or LOC100272578 [GRMZM2G149272] or LOC100281855 [GRMZM2G097981] or GRMZM2G005107 or LOC100281855 [GRMZM2G097981] or LOC100191925 [GRMZM2G065171] or LOC100281855 [GRMZM2G097981] or LOC100286255 [GRMZM2G108338] or LOC100281855 [GRMZM2G097981] or LOC103646607 [GRMZM2G351023] or LOC100281855 [GRMZM2G097981] or LOC103646611 [GRMZM2G069523] or LOC100281855 [GRMZM2G097981] or LOC100282413 [GRMZM2G003692] or LOC100281855 [GRMZM2G097981] or LOC103648195 [GRMZM2G308463] or LOC100281855 [GRMZM2G097981] or LOC103648197 [GRMZM2G066840] or LOC100281855 [GRMZM2G097981] or LOC100273217 [GRMZM2G154007] or LOC100281855 [GRMZM2G097981] or LOC100193894 [GRMZM2G397055] or LOC100281855 [GRMZM2G097981] or LOC100282692 [GRMZM2G141799] or LOC100281855 [GRMZM2G097981] or ts2 or LOC100281855 [GRMZM2G097981] or LOC100192507 [GRMZM2G464885] or LOC100281855 [GRMZM2G097981] or LOC100272357 [GRMZM2G152981] or LOC100281855 [GRMZM2G097981] or LOC100383565 [GRMZM2G152975] or LOC100281855 [GRMZM2G097981] or LOC100286139 [GRMZM2G115442] or LOC100281855 [GRMZM2G097981] or LOC542363 [adh1] or LOC100281855 [GRMZM2G097981] or LOC103644286 [GRMZM2G156739] or LOC103655008 [GRMZM2G000586] or LOC103650303 [GRMZM2G403313] or LOC103655008 [GRMZM2G000586] or LOC100273624 [GRMZM2G152258] or LOC103655008 [GRMZM2G000586] or GRMZM2G358051 or LOC103655008 [GRMZM2G000586] or LOC100383092 [GRMZM2G135277] or LOC103655008 [GRMZM2G000586] or GRMZM2G118183 or LOC103655008 [GRMZM2G000586] or GRMZM2G416110 or LOC103655008 [GRMZM2G000586] or LOC100273168 [GRMZM2G099696] or LOC103655008 [GRMZM2G000586] or LOC103504713 [GRMZM2G025243] or LOC103655008 [GRMZM2G000586] or GRMZM2G059361 or LOC103655008 [GRMZM2G000586] or LOC100272980 [GRMZM5G853065] or LOC103655008 [GRMZM2G000586] or LOC100272980 [GRMZM2G141256] or LOC103655008 [GRMZM2G000586] or LOC100272665 [GRMZM2G128577] or LOC103655008 [GRMZM2G000586] or LOC103639250 [GRMZM2G308351] or LOC103655008 [GRMZM2G000586] or LOC100282854 [GRMZM2G109743] or LOC103655008 [GRMZM2G000586] or LOC100384630 [GRMZM2G053958] or LOC103655008 [GRMZM2G000586] or LOC100381485 [GRMZM2G147191] or LOC103655008 [GRMZM2G000586] or LOC103633384 [GRMZM2G076981] or LOC103655008 [GRMZM2G000586] or LOC100216664 [GRMZM2G006119] or LOC103655008 [GRMZM2G000586] or LOC100280106 [GRMZM2G025885] or LOC103655008 [GRMZM2G000586] or LOC103629782 [GRMZM2G018037] or LOC103655008 [GRMZM2G000586] or LOC100273876 [GRMZM2G041694] or LOC103655008 [GRMZM2G000586] or LOC100282128 [sca1] or LOC103655008 [GRMZM2G000586] or LOC100284029 [gpm720] or LOC103655008 [GRMZM2G000586] or LOC100274506 [GRMZM2G043602] or LOC103655008 [GRMZM2G000586] or LOC100277072 [GRMZM2G128146] or LOC103655008 [GRMZM2G000586] or gl8 or LOC103655008 [GRMZM2G000586] or LOC542459 [fdh1] or LOC103655008 [GRMZM2G000586] or LOC542364 [adh2] or LOC103655008 [GRMZM2G000586] or LOC100382854 [GRMZM2G047800] or LOC103655008 [GRMZM2G000586] or LOC103653730 [GRMZM2G087323] or LOC103655008 [GRMZM2G000586] or LOC100272578 [GRMZM2G149272] or LOC103655008 [GRMZM2G000586] or GRMZM2G005107 or LOC103655008 [GRMZM2G000586] or LOC100191925 [GRMZM2G065171] or LOC103655008 [GRMZM2G000586] or LOC100286255 [GRMZM2G108338] or LOC103655008 [GRMZM2G000586] or LOC103646607 [GRMZM2G351023] or LOC103655008 [GRMZM2G000586] or LOC103646611 [GRMZM2G069523] or LOC103655008 [GRMZM2G000586] or LOC100282413 [GRMZM2G003692] or LOC103655008 [GRMZM2G000586] or LOC103648195 [GRMZM2G308463] or LOC103655008 [GRMZM2G000586] or LOC103648197 [GRMZM2G066840] or LOC103655008 [GRMZM2G000586] or LOC100273217 [GRMZM2G154007] or LOC103655008 [GRMZM2G000586] or LOC100193894 [GRMZM2G397055] or LOC103655008 [GRMZM2G000586] or LOC100282692 [GRMZM2G141799] or LOC103655008 [GRMZM2G000586] or ts2 or LOC103655008 [GRMZM2G000586] or LOC100192507 [GRMZM2G464885] or LOC103655008 [GRMZM2G000586] or LOC100272357 [GRMZM2G152981] or LOC103655008 [GRMZM2G000586] or LOC100383565 [GRMZM2G152975] or LOC103655008 [GRMZM2G000586] or LOC100286139 [GRMZM2G115442] or LOC103655008 [GRMZM2G000586] or LOC542363 [adh1] or LOC103655008 [GRMZM2G000586] or LOC103644286 [GRMZM2G156739] or LOC103650303 [GRMZM2G403313] or LOC100273624 [GRMZM2G152258] or LOC103650303 [GRMZM2G403313] or GRMZM2G358051 or LOC103650303 [GRMZM2G403313] or LOC100383092 [GRMZM2G135277] or LOC103650303 [GRMZM2G403313] or GRMZM2G118183 or LOC103650303 [GRMZM2G403313] or GRMZM2G416110 or LOC103650303 [GRMZM2G403313] or LOC100273168 [GRMZM2G099696] or LOC103650303 [GRMZM2G403313] or LOC103504713 [GRMZM2G025243] or LOC103650303 [GRMZM2G403313] or GRMZM2G059361 or LOC103650303 [GRMZM2G403313] or LOC100272980 [GRMZM5G853065] or LOC103650303 [GRMZM2G403313] or LOC100272980 [GRMZM2G141256] or LOC103650303 [GRMZM2G403313] or LOC100272665 [GRMZM2G128577] or LOC103650303 [GRMZM2G403313] or LOC103639250 [GRMZM2G308351] or LOC103650303 [GRMZM2G403313] or LOC100282854 [GRMZM2G109743] or LOC103650303 [GRMZM2G403313] or LOC100384630 [GRMZM2G053958] or LOC103650303 [GRMZM2G403313] or LOC100381485 [GRMZM2G147191] or LOC103650303 [GRMZM2G403313] or LOC103633384 [GRMZM2G076981] or LOC103650303 [GRMZM2G403313] or LOC100216664 [GRMZM2G006119] or LOC103650303 [GRMZM2G403313] or LOC100280106 [GRMZM2G025885] or LOC103650303 [GRMZM2G403313] or LOC103629782 [GRMZM2G018037] or LOC103650303 [GRMZM2G403313] or LOC100273876 [GRMZM2G041694] or LOC103650303 [GRMZM2G403313] or LOC100282128 [sca1] or LOC103650303 [GRMZM2G403313] or LOC100284029 [gpm720] or LOC103650303 [GRMZM2G403313] or LOC100274506 [GRMZM2G043602] or LOC103650303 [GRMZM2G403313] or LOC100277072 [GRMZM2G128146] or LOC103650303 [GRMZM2G403313] or gl8 or LOC103650303 [GRMZM2G403313] or LOC542459 [fdh1] or LOC103650303 [GRMZM2G403313] or LOC542364 [adh2] or LOC103650303 [GRMZM2G403313] or LOC100382854 [GRMZM2G047800] or LOC103650303 [GRMZM2G403313] or LOC103653730 [GRMZM2G087323] or LOC103650303 [GRMZM2G403313] or LOC100272578 [GRMZM2G149272] or LOC103650303 [GRMZM2G403313] or GRMZM2G005107 or LOC103650303 [GRMZM2G403313] or LOC100191925 [GRMZM2G065171] or LOC103650303 [GRMZM2G403313] or LOC100286255 [GRMZM2G108338] or LOC103650303 [GRMZM2G403313] or LOC103646607 [GRMZM2G351023] or LOC103650303 [GRMZM2G403313] or LOC103646611 [GRMZM2G069523] or LOC103650303 [GRMZM2G403313] or LOC100282413 [GRMZM2G003692] or LOC103650303 [GRMZM2G403313] or LOC103648195 [GRMZM2G308463] or LOC103650303 [GRMZM2G403313] or LOC103648197 [GRMZM2G066840] or LOC103650303 [GRMZM2G403313] or LOC100273217 [GRMZM2G154007] or LOC103650303 [GRMZM2G403313] or LOC100193894 [GRMZM2G397055] or LOC103650303 [GRMZM2G403313] or LOC100282692 [GRMZM2G141799] or LOC103650303 [GRMZM2G403313] or ts2 or LOC103650303 [GRMZM2G403313] or LOC100192507 [GRMZM2G464885] or LOC103650303 [GRMZM2G403313] or LOC100272357 [GRMZM2G152981] or LOC103650303 [GRMZM2G403313] or LOC100383565 [GRMZM2G152975] or LOC103650303 [GRMZM2G403313] or LOC100286139 [GRMZM2G115442] or LOC103650303 [GRMZM2G403313] or LOC542363 [adh1] or LOC103650303 [GRMZM2G403313] or LOC103644286 [GRMZM2G156739] or LOC100273624 [GRMZM2G152258] or GRMZM2G358051 or LOC100273624 [GRMZM2G152258] or LOC100383092 [GRMZM2G135277] or LOC100273624 [GRMZM2G152258] or GRMZM2G118183 or LOC100273624 [GRMZM2G152258] or GRMZM2G416110 or LOC100273624 [GRMZM2G152258] or LOC100273168 [GRMZM2G099696] or LOC100273624 [GRMZM2G152258] or LOC103504713 [GRMZM2G025243] or LOC100273624 [GRMZM2G152258] or GRMZM2G059361 or LOC100273624 [GRMZM2G152258] or LOC100272980 [GRMZM5G853065] or LOC100273624 [GRMZM2G152258] or LOC100272980 [GRMZM2G141256] or LOC100273624 [GRMZM2G152258] or LOC100272665 [GRMZM2G128577] or